Pantothenate and CoA metabolism in Saccharomyces cerevisiae
Subsystem of Lahtvee2016 - Automatically generated model for S. cerevisiae - tmp36_1 (BioModels MODEL1511100025), a genome-scale metabolic model of Saccharomyces cerevisiae. It holds 12 reactions.

1. Dethiobiotin synthetase, EC 6.3.3.3
   ATP + 7,8-diaminononanoate + CO2 <-> ADP + dethiobiotin + phosphate  (cytosol)

2. Biotin synthase, EC 2.8.1.6
   ATP + dethiobiotin + 2 NAD(+) + H2S -> AMP + biotin + 2 NADH + diphosphate  (cytosol)

3. 3-methyl-2-oxobutanoate hydroxymethyltransferase, EC 2.1.2.11
   5,10-methylenetetrahydrofolate + (R)-3-methyl-2-oxobutanoate + H2O -> tetrahydrofolate + 2-dehydropantoate  (cytosol)

4. 2-dehydropantoate 2-reductase, EC 1.1.1.169
   NADPH + 2-dehydropantoate -> NADP(+) + (R)-pantoate  (cytosol)

5. Pantoate--beta-alanine ligase, EC 6.3.2.1
   ATP + beta-alanine + (R)-pantoate -> AMP + (R)-pantothenate + diphosphate  (cytosol)

6. Pantothenate kinase
   ATP + (R)-pantothenate -> ADP + (R)-4'-phosphopantothenate  (cytosol)

7. Hypothetical enzyme
   3 malonyl-CoA -> 2 CoA + pimeloyl-CoA + 2 CO2  (cytosol)

8. 8-amino-7-oxononanoate synthase, EC 2.3.1.47
   pimeloyl-CoA + L-alanine <-> CoA + 8-amino-7-oxononanoate + CO2  (cytosol)

9. Aspartate alpha-decarboxylase, EC 4.1.1.11
   L-aspartate -> beta-alanine + CO2  (cytosol)

10. Phosphopantothenate-cysteine decarboxylase
   N-((R)-4'-phosphopantothenoyl)-L-cysteine -> CO2 + pantetheine 4'-phosphate  (cytosol)

11. Phospho-pantethiene adenylyltransferase
   ATP + pantetheine 4'-phosphate -> diphosphate + dephospho-CoA  (cytosol)

12. Dephosphocoa kinase
   ATP + dephospho-CoA -> ADP + CoA  (cytosol)